Tryptophan metabolism in Lactiplantibacillus plantarum
Subsystem of Lactobacillus plantarum strain 1 (Tjmoutinho/Lactobacillus), a genome-scale metabolic model of Lactiplantibacillus plantarum. It holds 3 reactions and 2 genes.
The model file names no subsystems; reactions are grouped by the subsystem or pathway that their identifiers have in BiGG, VMH, KEGG or MetaCyc, so a group may be only a fragment of its pathway.

1. rxn03366 (rxn03366_c), EC 1.2.1.-
   H2O + NADP + 5-(2'-Formylethyl)-4,6-dihydroxypicolinate <=> NADPH + 2 H+ + 5-(2'-Carboxyethyl)-4,6-dihydroxypicolinate  (cytosol)
   Genes: 1590_._240_._peg_._551

2. rxn03365 (rxn03365_c), EC 1.2.1.-
   H2O + NAD + 5-(2'-Formylethyl)-4,6-dihydroxypicolinate <=> NADH + 2 H+ + 5-(2'-Carboxyethyl)-4,6-dihydroxypicolinate  (cytosol)
   Genes: 1590_._240_._peg_._551

3. Indole-3-acetamide amidohydrolase (rxn02222_c), EC 3.5.1.4
   H2O + Indole-3-acetamide => NH3 + Indoleacetate  (cytosol)
   Genes: 1590_._240_._peg_._389